# Pyrimidine metabolism - Citrobacter freundii complex sp. CFNIH3
KEGG pathway cfq00240
Organism: Citrobacter freundii complex sp. CFNIH3 (Prokaryotes > Bacteria > Enterobacteria > Citrobacter)
The steps and any description are KEGG's general ones. This genome's genes are matched to them by orthology.
Class: Metabolism > Nucleotide metabolism

## De novo pyrimidine biosynthesis, glutamine (+ PRPP) => UMP (module M00051, complete in this genome)
1) L-Glutamine => Carbamoyl phosphate. 2 ATP + L-Glutamine + HCO3- + H2O <=> 2 ADP + Orthophosphate + L-Glutamate + Carbamoyl phosphate (R00575, EC 6.3.5.5). Catalysed by carbamoyl-phosphate synthase large subunit: carB (C2U38_03495); carbamoyl-phosphate synthase small subunit: C2U38_03490.
2) Carbamoyl phosphate => N-Carbamoyl-L-aspartate. Carbamoyl phosphate + L-Aspartate <=> Orthophosphate + N-Carbamoyl-L-aspartate (R01397, EC 2.1.3.2). Catalysed by aspartate carbamoyltransferase catalytic subunit: C2U38_02440; aspartate carbamoyltransferase regulatory subunit: C2U38_02435.
3) N-Carbamoyl-L-aspartate <=> (S)-Dihydroorotate. (S)-Dihydroorotate + H2O <=> N-Carbamoyl-L-aspartate (R01993, EC 3.5.2.3). Catalysed by dihydroorotase: C2U38_02270, C2U38_09330.
4) (S)-Dihydroorotate <=> Orotate. (S)-Dihydroorotate + Quinone <=> Orotate + Hydroquinone (R01868, EC 1.3.5.2). Catalysed by dihydroorotate dehydrogenase: C2U38_08805.
5) Orotate + 5-Phospho-alpha-D-ribose 1-diphosphate <=> Orotidine 5'-phosphate. Orotidine 5'-phosphate + Diphosphate <=> Orotate + 5-Phospho-alpha-D-ribose 1-diphosphate (R01870, EC 2.4.2.10). Catalysed by orotate phosphoribosyltransferase: C2U38_26420.
6) Orotidine 5'-phosphate => UMP. Orotidine 5'-phosphate <=> UMP + CO2 (R00965, EC 4.1.1.23). Catalysed by orotidine-5'-phosphate decarboxylase: C2U38_11195.

## Pyrimidine deoxyribonucleotide biosynthesis, UDP => dTTP (module M00938, complete in this genome)
1) UDP => dUDP. dUDP + Thioredoxin disulfide + H2O <=> Thioredoxin + UDP (R02018, EC 1.17.4.1). Catalysed by ribonucleoside-diphosphate reductase alpha chain: C2U38_16690, C2U38_19375; ribonucleoside-diphosphate reductase beta chain: C2U38_16695, nrdF (C2U38_19380).
2) dUDP <=> dUTP. ATP + dUDP <=> ADP + dUTP (R02331, EC 2.7.4.6). Catalysed by nucleoside-diphosphate kinase: C2U38_18300.
3) dUTP => dUMP. dUTP + H2O <=> dUMP + Diphosphate (R02100, EC 3.6.1.23). Catalysed by dUTP diphosphatase: C2U38_26430.
4) dUMP => dTMP. dUMP + 5,10-Methylenetetrahydrofolate <=> Dihydrofolate + dTMP (R02101, EC 2.1.1.45). Catalysed by thymidylate synthase: C2U38_20365.
5) dTMP => dTDP. ATP + dTMP <=> ADP + dTDP (R02094, EC 2.7.4.9). Catalysed by dTMP kinase: C2U38_09510.
6) dTDP <=> dTTP. ATP + dTDP <=> ADP + dTTP (R02093, EC 2.7.4.6). Catalysed by nucleoside-diphosphate kinase: C2U38_18300.

## Pyrimidine ribonucleotide biosynthesis, UMP => UDP/UTP,CDP/CTP (module M00052, complete in this genome)
1) UMP <=> UDP. ATP + UMP <=> ADP + UDP (R00158, EC 2.7.4.22). Catalysed by uridylate kinase: C2U38_04185.
2) UDP <=> UTP. ATP + UDP <=> ADP + UTP (R00156, EC 2.7.4.6). Catalysed by nucleoside-diphosphate kinase: C2U38_18300.
3) UTP => CTP. ATP + UTP + Ammonia <=> ADP + Orthophosphate + CTP (R00571, EC 6.3.4.2). Catalysed by CTP synthase: pyrG (C2U38_20115). Alternatively: ATP + UTP + L-Glutamine + H2O <=> ADP + Orthophosphate + CTP + L-Glutamate (R00573, EC 6.3.4.2). Catalysed by CTP synthase: pyrG.
4) CTP <=> CDP. ATP + CDP <=> ADP + CTP (R00570, EC 2.7.4.6). Catalysed by nucleoside-diphosphate kinase: C2U38_18300.

## Deoxyribonucleotide biosynthesis, ADP/GDP/CDP/UDP => dATP/dGTP/dCTP/dUTP (module M00053, complete in this genome)
1) ADP => dADP. dADP + Thioredoxin disulfide + H2O <=> Thioredoxin + ADP (R02017, EC 1.17.4.1). Catalysed by ribonucleoside-diphosphate reductase alpha chain: C2U38_16690, C2U38_19375; ribonucleoside-diphosphate reductase beta chain: C2U38_16695, nrdF.
2) dADP => dATP. ATP + dADP <=> ADP + dATP (R01137, EC 2.7.4.6). Catalysed by nucleoside-diphosphate kinase: C2U38_18300.
3) New starting compound: GDP => dGDP. dGDP + Thioredoxin disulfide + H2O <=> GDP + Thioredoxin (R02019, EC 1.17.4.1). Catalysed by ribonucleoside-diphosphate reductase alpha chain: C2U38_16690, C2U38_19375; ribonucleoside-diphosphate reductase beta chain: C2U38_16695, nrdF.
4) dGDP => dGTP. ATP + dGDP <=> ADP + dGTP (R01857, EC 2.7.4.6). Catalysed by nucleoside-diphosphate kinase: C2U38_18300.
5) New starting compound: CDP => dCDP. dCDP + Thioredoxin disulfide + H2O <=> Thioredoxin + CDP (R02024, EC 1.17.4.1). Catalysed by ribonucleoside-diphosphate reductase alpha chain: C2U38_16690, C2U38_19375; ribonucleoside-diphosphate reductase beta chain: C2U38_16695, nrdF.
6) dCDP <=> dCTP. ATP + dCDP <=> ADP + dCTP (R02326, EC 2.7.4.6). Catalysed by nucleoside-diphosphate kinase: C2U38_18300.
7) New starting compound: UDP => dUDP. Reaction R02018 (C2U38_16690, C2U38_19375, C2U38_16695, nrdF), as in step 1 of module M00938.
8) dUDP <=> dUTP. Reaction R02331 (C2U38_18300), as in step 2 of module M00938.

## Further reactions
* Uracil <=> 5,6-Dihydrouracil. 5,6-Dihydrouracil + NAD+ <=> Uracil + NADH + H+ (R00977, EC 1.3.1.1). Catalysed by dihydropyrimidine dehydrogenase (NAD+) subunit PreT: C2U38_16235; dihydropyrimidine dehydrogenase (NAD+) subunit PreA: C2U38_16240.
* Thymine <=> (R)-5,6-Dihydrothymine. (R)-5,6-Dihydrothymine + NAD+ <=> Thymine + NADH + H+ (R11026, EC 1.3.1.1). Catalysed by dihydropyrimidine dehydrogenase (NAD+) subunit PreT: C2U38_16235; dihydropyrimidine dehydrogenase (NAD+) subunit PreA: C2U38_16240.
* 3-Oxopropanoate => 3-Hydroxypropanoate. 3-Hydroxypropanoate + NADP+ <=> 3-Oxopropanoate + NADPH + H+ (R09289, EC 1.1.1.-). Catalysed by 3-hydroxy acid dehydrogenase / malonic semialdehyde reductase: C2U38_12350.
* Uracil => UMP. UMP + Diphosphate <=> Uracil + 5-Phospho-alpha-D-ribose 1-diphosphate (R00966, EC 2.4.2.9). Catalysed by uracil phosphoribosyltransferase: C2U38_18190.
* UMP => Uridine. UMP + H2O <=> Uridine + Orthophosphate (R00963, EC 3.1.3.5, 3.1.3.-). Catalysed by 5'-nucleotidase: C2U38_07325; 5'/3'-nucleotidase: C2U38_19945; pyrimidine 5'-nucleotidase: C2U38_03170; 5'-nucleotidase / UDP-sugar diphosphatase: ushA (C2U38_06040).
* Uridine => UMP. ATP + Uridine <=> ADP + UMP (R00964, EC 2.7.1.48). Catalysed by uridine kinase: C2U38_15810.
* Uracil <=> Pseudouridine 5'-phosphate. Uracil + D-Ribose 5-phosphate <=> Pseudouridine 5'-phosphate + H2O (R01055, EC 4.2.1.70). Catalysed by pseudouridylate synthase: C2U38_16325.
* UMP => Uracil. UMP + H2O <=> Uracil + D-Ribose 5-phosphate (R12955, EC 3.2.2.10). Catalysed by pyrimidine/purine-5'-nucleotide nucleosidase: C2U38_20185.
* Uridine => UMP. UTP + Uridine <=> UDP + UMP (R00967). Catalysed by uridine kinase: C2U38_15810.
* Uridine => UMP. GTP + Uridine <=> GDP + UMP (R00968, EC 2.7.1.48). Catalysed by uridine kinase: C2U38_15810.
* Uridine => UMP. ITP + Uridine <=> IDP + UMP (R00970). Catalysed by uridine kinase: C2U38_15810.
* Uridine => Uracil. Uridine + H2O <=> Uracil + D-Ribose (R01080, EC 3.2.2.3, 3.2.2.8). Catalysed by pyrimidine-specific ribonucleoside hydrolase: C2U38_07225; non-specific riboncleoside hydrolase: C2U38_03440.
* Uridine <=> Uracil. Uridine + Orthophosphate <=> Uracil + alpha-D-Ribose 1-phosphate (R01876, EC 2.4.2.2, 2.4.2.3). Catalysed by uridine phosphorylase: C2U38_25440; purine/pyrimidine-nucleoside phosphorylase: C2U38_05440.
* Uridine => UMP. dGTP + Uridine <=> dGDP + UMP (R01880). Catalysed by uridine kinase: C2U38_15810.
* Uridine => UMP. dTTP + Uridine <=> dTDP + UMP (R02097). Catalysed by uridine kinase: C2U38_15810.
* Uridine => UMP. dCTP + Uridine <=> dCDP + UMP (R02327). Catalysed by uridine kinase: C2U38_15810.
* Uridine => UMP. dUTP + Uridine <=> dUDP + UMP (R02332). Catalysed by uridine kinase: C2U38_15810.
* dUMP => dUDP. ATP + dUMP <=> ADP + dUDP (R02098, EC 2.7.4.9). Catalysed by dTMP kinase: C2U38_09510.
* dUMP => Deoxyuridine. dUMP + H2O <=> Deoxyuridine + Orthophosphate (R02102, EC 3.1.3.5, 3.1.3.89, 3.1.3.-). Catalysed by 5'-nucleotidase: C2U38_07325; 5'/3'-nucleotidase: C2U38_19945; 5'-nucleotidase: C2U38_24145; 5'-deoxynucleotidase: C2U38_16950; pyrimidine 5'-nucleotidase: C2U38_03170; 5'-nucleotidase / UDP-sugar diphosphatase: ushA.
* Deoxyuridine => dUMP. ATP + Deoxyuridine <=> ADP + dUMP (R02099, EC 2.7.1.21). Catalysed by thymidine kinase: C2U38_10990.
* Deoxyuridine <=> Uracil. Deoxyuridine + Orthophosphate <=> Uracil + 2-Deoxy-D-ribose 1-phosphate (R02484, EC 2.4.2.3, 2.4.2.4). Catalysed by uridine phosphorylase: C2U38_25440; thymidine phosphorylase: deoA (C2U38_03215).
* dTMP => Thymidine. dTMP + H2O <=> Thymidine + Orthophosphate (R01569, EC 3.1.3.5, 3.1.3.89, 3.1.3.-). Catalysed by 5'-nucleotidase: C2U38_07325; 5'/3'-nucleotidase: C2U38_19945; 5'-nucleotidase: C2U38_24145; 5'-deoxynucleotidase: C2U38_16950; pyrimidine 5'-nucleotidase: C2U38_03170; 5'-nucleotidase / UDP-sugar diphosphatase: ushA.
* Thymidine => dTMP. ATP + Thymidine <=> ADP + dTMP (R01567, EC 2.7.1.21). Catalysed by thymidine kinase: C2U38_10990.
* dTMP => Thymine. dTMP + H2O <=> Thymine + 2-Deoxy-D-ribose 1-phosphate (R12956, EC 3.2.2.10). Catalysed by pyrimidine/purine-5'-nucleotide nucleosidase: C2U38_20185.
* Thymidine <=> Thymine + 2-Deoxy-D-ribose 1-phosphate. Thymidine + Orthophosphate <=> Thymine + 2-Deoxy-D-ribose 1-phosphate (R01570, EC 2.4.2.2, 2.4.2.4). Catalysed by thymidine phosphorylase: deoA; purine/pyrimidine-nucleoside phosphorylase: C2U38_05440.
* dTTP => dTMP. dTTP + H2O <=> dTMP + Diphosphate (R11323, EC 3.6.1.9, 3.6.1.-). Catalysed by nucleoside triphosphate diphosphatase: C2U38_20120; nucleoside triphosphate pyrophosphatase: C2U38_23150.
* UTP => UMP. UTP + H2O <=> UMP + Diphosphate (R00662, EC 3.6.1.9, 3.6.1.-). Catalysed by nucleoside triphosphate diphosphatase: C2U38_20120; nucleoside triphosphate pyrophosphatase: C2U38_23150; UTP pyrophosphatase: C2U38_22355.
* UTP => dUTP. UTP + Formate <=> dUTP + CO2 + H2O (R11635, EC 1.1.98.6). Catalysed by ribonucleoside-triphosphate reductase (formate): C2U38_02395.
* CTP => CMP. CTP + H2O <=> CMP + Diphosphate (R00515, EC 3.6.1.65, 3.6.1.9, 3.6.1.-). Catalysed by nucleoside triphosphate diphosphatase: C2U38_20120; nucleoside triphosphate pyrophosphatase: C2U38_23150; (d)CTP diphosphatase: C2U38_13680.
* CMP => Cytosine. CMP + H2O <=> Cytosine + D-Ribose 5-phosphate (R00510, EC 3.2.2.10). Catalysed by pyrimidine/purine-5'-nucleotide nucleosidase: C2U38_20185.
* Cytosine => Uracil. Cytosine + H2O <=> Uracil + Ammonia (R00974, EC 3.5.4.1). Catalysed by cytosine/creatinine deaminase: C2U38_23000.
* Cytosine <=> Cytidine. Cytidine + Orthophosphate <=> Cytosine + alpha-D-Ribose 1-phosphate (R02296, EC 2.4.2.2). Catalysed by purine/pyrimidine-nucleoside phosphorylase: C2U38_05440.
* Cytidine => CMP. ATP + Cytidine <=> ADP + CMP (R00513, EC 2.7.1.48). Catalysed by uridine kinase: C2U38_15810.
* CMP => Cytidine. CMP + H2O <=> Cytidine + Orthophosphate (R00511, EC 3.1.3.5, 3.1.3.-). Catalysed by 5'-nucleotidase: C2U38_07325; 5'/3'-nucleotidase: C2U38_19945; pyrimidine 5'-nucleotidase: C2U38_03170; 5'-nucleotidase / UDP-sugar diphosphatase: ushA.
* Cytidine => CMP. UTP + Cytidine <=> UDP + CMP (R00516). Catalysed by uridine kinase: C2U38_15810.
* CMP <=> CDP. ATP + CMP <=> ADP + CDP (R00512, EC 2.7.4.25). Catalysed by CMP/dCMP kinase: C2U38_08655.
* dCTP => dCMP. dCTP + H2O <=> dCMP + Diphosphate (R01668, EC 3.6.1.65). Catalysed by (d)CTP diphosphatase: C2U38_13680.
* dCMP => Deoxycytidine. dCMP + H2O <=> Deoxycytidine + Orthophosphate (R01664, EC 3.1.3.5, 3.1.3.89, 3.1.3.-). Catalysed by 5'-nucleotidase: C2U38_07325; 5'/3'-nucleotidase: C2U38_19945; 5'-nucleotidase: C2U38_24145; 5'-deoxynucleotidase: C2U38_16950; pyrimidine 5'-nucleotidase: C2U38_03170; 5'-nucleotidase / UDP-sugar diphosphatase: ushA.
* dCMP <=> dCDP. ATP + dCMP <=> ADP + dCDP (R01665, EC 2.7.4.25). Catalysed by CMP/dCMP kinase: C2U38_08655.
* 2'-Deoxy-5-hydroxymethylcytidine-5'-diphosphate => 2'-Deoxy-5-hydroxymethylcytidine-5'-triphosphate. 2'-Deoxy-5-hydroxymethylcytidine-5'-diphosphate + ATP <=> 2'-Deoxy-5-hydroxymethylcytidine-5'-triphosphate + ADP (R00139, EC 2.7.4.6). Catalysed by nucleoside-diphosphate kinase: C2U38_18300.
* Deoxycytidine => Deoxyuridine. Deoxycytidine + H2O <=> Deoxyuridine + Ammonia (R02485, EC 3.5.4.5). Catalysed by cytidine deaminase: C2U38_16220.
* dCTP => dUTP. dCTP + H2O <=> dUTP + Ammonia (R02325, EC 3.5.4.13). Catalysed by dCTP deaminase: C2U38_15805.
* Cytidine => CMP. GTP + Cytidine <=> GDP + CMP (R00517, EC 2.7.1.48). Catalysed by uridine kinase: C2U38_15810.
* Cytidine => CMP. dATP + Cytidine <=> dADP + CMP (R01548). Catalysed by uridine kinase: C2U38_15810.
* Cytidine => Uridine. Cytidine + H2O <=> Uridine + Ammonia (R01878, EC 3.5.4.5). Catalysed by cytidine deaminase: C2U38_16220.
* Cytidine => CMP. dGTP + Cytidine <=> dGDP + CMP (R02091). Catalysed by uridine kinase: C2U38_15810.
* Cytidine => Cytosine. Cytidine + H2O <=> Cytosine + D-Ribose (R02137, EC 3.2.2.8). Catalysed by pyrimidine-specific ribonucleoside hydrolase: C2U38_07225; non-specific riboncleoside hydrolase: C2U38_03440.
* Cytidine => CMP. dCTP + Cytidine <=> dCDP + CMP (R02371). Catalysed by uridine kinase: C2U38_15810.
* Cytidine => CMP. dUTP + Cytidine <=> dUDP + CMP (R02372). Catalysed by uridine kinase: C2U38_15810.
* CTP => dCTP. CTP + Formate <=> dCTP + CO2 + H2O (R11636, EC 1.1.98.6). Catalysed by ribonucleoside-triphosphate reductase (formate): C2U38_02395.
* 5-Methylcytosine => Thymine. 5-Methylcytosine + H2O <=> Thymine + Ammonia (R01411, EC 3.5.4.1). Catalysed by cytosine/creatinine deaminase: C2U38_23000.
* Pseudouridine => Pseudouridine 5'-phosphate. ATP + Pseudouridine <=> ADP + Pseudouridine 5'-phosphate (R03315, EC 2.7.1.83). Catalysed by pseudouridine kinase: C2U38_16330.
* 2',3'-Cyclic UMP => 3'-UMP. 2',3'-Cyclic UMP + H2O <=> 3'-UMP (R03538, EC 3.1.4.16). Catalysed by 2',3'-cyclic-nucleotide 2'-phosphodiesterase / 3'-nucleotidase: cpdB (C2U38_02110).
* 3'-UMP => Uridine. 3'-UMP + H2O <=> Uridine + Orthophosphate (R01877, EC 3.1.3.6). Catalysed by 2',3'-cyclic-nucleotide 2'-phosphodiesterase / 3'-nucleotidase: cpdB; 5'/3'-nucleotidase: C2U38_19945.
* 2',3'-Cyclic CMP => 3'-CMP. 2',3'-Cyclic CMP + H2O <=> 3'-CMP (R03929, EC 3.1.4.16). Catalysed by 2',3'-cyclic-nucleotide 2'-phosphodiesterase / 3'-nucleotidase: cpdB.
* 3'-CMP => Cytidine. 3'-CMP + H2O <=> Cytidine + Orthophosphate (R02370, EC 3.1.3.6). Catalysed by 2',3'-cyclic-nucleotide 2'-phosphodiesterase / 3'-nucleotidase: cpdB; 5'/3'-nucleotidase: C2U38_19945.

## Modules complete in this genome
* De novo pyrimidine biosynthesis, glutamine (+ PRPP) => UMP (M00051)
* Pyrimidine ribonucleotide biosynthesis, UMP => UDP/UTP,CDP/CTP (M00052)
* Deoxyribonucleotide biosynthesis, ADP/GDP/CDP/UDP => dATP/dGTP/dCTP/dUTP (M00053)
* Pyrimidine deoxyribonucleotide biosynthesis, UDP => dTTP (M00938)
